Nitrogen metabolism in Photobacterium profundum SS9
Subsystem of KBase model GCF_000196255.1, a genome-scale metabolic model of Photobacterium profundum SS9. It holds 7 reactions and 11 genes.
The model file names no subsystems; reactions are grouped by the subsystem or pathway that their identifiers have in BiGG, VMH, KEGG or MetaCyc, so a group may be only a fragment of its pathway.

1. nitrous-oxide:NAD+ oxidoreductase, EC 1.7.1.14
   NADH + H+ + 2 NO ⇌ H2O + NAD + Nitrous oxide  (cytosol)
   Genes: PBPR_RS23710 or PBPR_RS23715
   KEGG R02492

2. carbonate hydro-lyase (carbon-dioxide-forming), EC 4.2.1.1
   H+ + H2CO3 ⇌ H2O + CO2  (cytosol)
   Genes: PBPR_RS16165 and PBPR_RS17135
   KEGG R00132

3. nitric oxide, NAD(P)H2:oxygen oxidoreductase, EC 1.14.12.17
   NADH + 2 O2 + 2 NO ⇌ NAD + H+ + 2 Nitrate  (cytosol)
   Genes: PBPR_RS16975
   KEGG R05724

4. nitric oxide, NADPH2:oxygen oxidoreductase, EC 1.14.12.17
   NADPH + 2 O2 + 2 NO ⇌ NADP + H+ + 2 Nitrate  (cytosol)
   Genes: PBPR_RS16975
   KEGG R05725

5. ammonia:ferricytochrome-c oxidoreductase, EC 1.7.2.2
   2 H2O + NH3 + 6 Cytochrome c3+ ⇌ 8 H+ + Nitrite + 6 Cytochrome c2+  (cytosol)
   Genes: PBPR_RS06385
   KEGG R05712

6. ammonium-hydroxide:NADP+ oxidoreductase, EC 1.6.6.-, 1.7.1.15, 1.7.1.4
   3 NADH + 5 H+ + Nitrite → 2 H2O + 3 NAD + NH3  (cytosol)
   Genes: PBPR_RS12845 and PBPR_RS07280 and PBPR_RS12830 and PBPR_RS07275 and PBPR_RS12835

7. Nitrite reductase (NAD(P)H), EC 1.7.1.4
   3 NADPH + 5 H+ + Nitrite → 2 H2O + 3 NADP + NH3  (cytosol)
   Genes: (PBPR_RS07280 and PBPR_RS12835) or (PBPR_RS12830 and PBPR_RS07275)

Genes: PBPR_RS23710, PBPR_RS23715, PBPR_RS12845, PBPR_RS07280, PBPR_RS12830, PBPR_RS07275, PBPR_RS12835, PBPR_RS16165, PBPR_RS17135, PBPR_RS16975, PBPR_RS06385